One subsystem of 109328.8 (emmamglass/ProbioticsAndWomensHealth), a genome-scale metabolic model of Leptotrichia trevisanii: 32 reactions and 17 genes.
The model file names no subsystems; reactions are grouped by the subsystem or pathway that their identifiers have in BiGG, VMH, KEGG or MetaCyc, so a group may be only a fragment of its pathway.
Gene identifiers with a prefix, such as lte:JMUB4039_1586, appear to be sequence matches in KEGG and can belong to other species.

reaction | equation | compartment | EC | gene rule | PMID
2enoyl-acp reductase (c4:0) | Butyryl-ACP + NAD <=> But-2-enoyl-[acyl-carrier protein] + NADH + 2 H+ | cytosol | 1.3.1.9, 2.3.1.86 | lte:JMUB4039_1586 | -
Crotonoyl-[Acyl-Carrier-Protein] Hydratase | (R)-3-Hydroxybutanoyl-[acyl-carrier protein] <=> H2O + But-2-enoyl-[acyl-carrier protein] | cytosol | 4.2.1.58 | lhg:JMUB5056_1187 | -
C-acyltransferase(decarboxylating, oxoacyl- and enoyl-reducing) | Myristoyl-ACP + NAD <=> (2E)-Tetradecenoyl-[acp] + NADH + 2 H+ | cytosol | 1.3.1.9, 2.3.1.86 | lte:JMUB4039_1586 | -
Fatty-Acid Synthase | HMA <=> H2O + (2E)-Tetradecenoyl-[acp] | cytosol | 2.3.1.85, 2.3.1.86, 4.2.1.59 | lhg:JMUB5056_1187 | -
Trans Dodec-2-Enoyl-[Acp] Reductase | Dodecanoyl-ACP + NAD <=> (2E)-Dodecenoyl-[acp] + NADH + 2 H+ | cytosol | 1.3.1.9, 2.3.1.86 | lte:JMUB4039_1586 | -
Fatty-Acid Synthase | D-3-Hydroxydodecanoyl-[acp] <=> H2O + (2E)-Dodecenoyl-[acp] | cytosol | 2.3.1.85, 2.3.1.86, 4.2.1.58 | lhg:JMUB5056_1187 | -
2enoyl-acp reductase (c16:0) | hexadecanoyl-acp + NAD <=> (2E)-Hexadecenoyl-[acp] + NADH + H+ | cytosol | 1.3.1.9, 2.3.1.86 | lte:JMUB4039_1586 | -
Fatty-Acid Synthase | R-3-hydroxypalmitoyl-acyl-carrierprotein- + 2 H+ <=> H2O + (2E)-Hexadecenoyl-[acp] | cytosol | 2.3.1.85, 2.3.1.86, 4.2.1.61 | lhg:JMUB5056_1187 | -
Trans Oct-2-Enoyl-[Acp] Reductase | Octanoyl-ACP + NAD <=> (2E)-Octenoyl-[acp] + NADH + H+ | cytosol | 1.3.1.9, 2.3.1.86 | lte:JMUB4039_1586 | -
Fatty-Acid Synthase | (R)-3-Hydroxyoctanoyl-[acyl-carrier protein] <=> H2O + (2E)-Octenoyl-[acp] | cytosol | 2.3.1.85, 2.3.1.86, 4.2.1.58 | lhg:JMUB5056_1187 | -
2enoyl-acp reductase (c10:0) | Decanoyl-ACP + NAD <=> (2E)-Decenoyl-[acp] + NADH + 2 H+ | cytosol | 1.3.1.9, 2.3.1.86 | lte:JMUB4039_1586 | -
Fatty-Acid Synthase | (R)-3-Hydroxydecanoyl-[acyl-carrier protein] <=> H2O + H+ + (2E)-Decenoyl-[acp] | cytosol | 2.3.1.85, 2.3.1.86, 4.2.1.58 | lhg:JMUB5056_1187 | -
Trans Hex-2-Enoyl-[Acp]-Reductase | Hexanoyl-ACP + NAD <=> (2E)-Hexenoyl-[acp] + NADH + H+ | cytosol | 1.3.1.9, 2.3.1.86 | lte:JMUB4039_1586 | -
Fatty-Acid Synthase | D-3-Hydroxyhexanoyl-[acp] <=> H2O + (2E)-Hexenoyl-[acp] | cytosol | 2.3.1.85, 2.3.1.86, 4.2.1.58 | lhg:JMUB5056_1187 | -
ACCOACr | H2CO3 + ATP + Acetyl-CoA => Malonyl-CoA + ADP + Phosphate + H+ | cytosol | 6.4.1.2 | lte:JMUB4039_0439 or lte:JMUB4039_2052 or lte:JMUB4039_0438 or lte:JMUB4039_1931 or lte:JMUB4039_0614 or lte:JMUB4039_1932 or lte:JMUB4039_2157 or mhas:MHAS_00484 | -
FabD | H+ + Malonyl-CoA + ACP <=> CoA + Malonyl-acyl-carrierprotein- | cytosol | 2.3.1.39, 2.3.1.85, 2.3.1.86 | lhg:JMUB5056_0591 | -
3-oxo-hexanoyl-[acyl-carrier protein] synthase | Malonyl-acyl-carrierprotein- + Butyryl-ACP <=> 3-Oxohexanoyl-[acp] + ACP + CO2 | cytosol | 2.3.1.179, 2.3.1.180, 2.3.1.41 | lte:JMUB4039_0880 | -
3-Hydroxyhexanoyl-[Acyl-Carrier Protein] Reductase | NADP + D-3-Hydroxyhexanoyl-[acp] <=> NADPH + 3-Oxohexanoyl-[acp] | cytosol | 1.1.1.100, 2.3.1.85, 2.3.1.86 | lte:JMUB4039_0360 or lte:JMUB4039_1809 | -
3-oxoacyl-[acyl-carrier-protein] synthase | Myristoyl-ACP + Malonyl-acyl-carrierprotein- <=> 3-oxohexadecanoyl-acp + CO2 + ACP | cytosol | 2.3.1.179, 2.3.1.180, 2.3.1.41 | lte:JMUB4039_0880 | -
(3R)-3-Hydroxypalmitoyl-[acyl-carrier-protein]:NADP+ oxidoreductase | NADP + 2 H+ + R-3-hydroxypalmitoyl-acyl-carrierprotein- <=> NADPH + 3-oxohexadecanoyl-acp | cytosol | 1.1.1.100, 2.3.1.85, 2.3.1.86 | lte:JMUB4039_0360 or lte:JMUB4039_1809 | -
3-oxo-decanoyl-[acyl-carrier protein] synthase | Octanoyl-ACP + Malonyl-acyl-carrierprotein- <=> 3-oxodecanoyl-acp + CO2 + ACP | cytosol | 2.3.1.179, 2.3.1.180, 2.3.1.41 | lte:JMUB4039_0880 | -
(3R)-3-Hydroxydecanoyl-[acyl-carrier-protein]:NADP+ oxidoreductase | NADP + (R)-3-Hydroxydecanoyl-[acyl-carrier protein] <=> NADPH + H+ + 3-oxodecanoyl-acp | cytosol | 1.1.1.100, 2.3.1.85, 2.3.1.86 | lte:JMUB4039_0360 or lte:JMUB4039_1809 | -
Beta-Ketoacyl-Acp Synthetase | Dodecanoyl-ACP + Malonyl-acyl-carrierprotein- <=> 3-oxotetradecanoyl-acp + CO2 + ACP | cytosol | 2.3.1.179, 2.3.1.180, 2.3.1.41 | lte:JMUB4039_0880 | -
3-Oxo-Meristoyl-[Acyl-Carrier Protein] Reductase | NADP + HMA <=> NADPH + 3-oxotetradecanoyl-acp | cytosol | 1.1.1.100, 2.3.1.85, 2.3.1.86 | lte:JMUB4039_0360 or lte:JMUB4039_1809 | -
3-oxo-octanoyl-[acyl-carrier protein] synthase | H+ + Hexanoyl-ACP + Malonyl-acyl-carrierprotein- <=> 3-oxooctanoyl-acp + CO2 + ACP | cytosol | 2.3.1.179, 2.3.1.180, 2.3.1.41 | lte:JMUB4039_0880 | -
(3R)-3-Hydroxyoctanoyl-[acyl-carrier-protein]:NADP+ oxidoreductase | NADP + (R)-3-Hydroxyoctanoyl-[acyl-carrier protein] <=> NADPH + H+ + 3-oxooctanoyl-acp | cytosol | 1.1.1.100, 2.3.1.85, 2.3.1.86 | lte:JMUB4039_0360 or lte:JMUB4039_1809 | -
Acetoacetyl-[Acyl-Carrier Protein] Synthase | Acetyl-ACP + Malonyl-acyl-carrierprotein- <=> Acetoacetyl-ACP + CO2 + ACP | cytosol | 2.3.1.179, 2.3.1.180, 2.3.1.41 | lte:JMUB4039_0880 | -
(3R)-3-Hydroxybutanoyl-[acyl-carrier protein]:NADP+ oxidoreductase | NADP + (R)-3-Hydroxybutanoyl-[acyl-carrier protein] <=> NADPH + Acetoacetyl-ACP | cytosol | 1.1.1.100, 2.3.1.85, 2.3.1.86 | lte:JMUB4039_0360 or lte:JMUB4039_1809 | -
3-oxo-dodecanoyl-[acyl-carrier protein] synthase | Decanoyl-ACP + Malonyl-acyl-carrierprotein- <=> 3-oxododecanoyl-acp + CO2 + ACP | cytosol | 2.3.1.179, 2.3.1.180, 2.3.1.41 | lte:JMUB4039_0880 | -
3-Oxo-Dodecanoyl-[Acyl-Carrier Protein] Reductase | NADP + D-3-Hydroxydodecanoyl-[acp] <=> NADPH + 3-oxododecanoyl-acp | cytosol | 1.1.1.100, 2.3.1.85, 2.3.1.86 | lte:JMUB4039_0360 or lte:JMUB4039_1809 | -
3-Oxoacyl-[Acyl-Carrier-Protein] Synthase Homolog | H+ + hexadecanoyl-acp + Malonyl-acyl-carrierprotein- <=> 3-Oxostearoyl-[acp] + CO2 + ACP | cytosol | 2.3.1.-, 2.3.1.179, 2.3.1.41 | lte:JMUB4039_0880 | -
Acyl-Coenzyme A Ligase | Palmitate + ATP + CoA => PPi + AMP + H+ + Palmitoyl-CoA | cytosol | 6.2.1.3 | bgm:CAL15_20670 or lte:JMUB4039_0207 or afu:AF_1772 | -

Subsystem: Fatty acid biosynthesis